Organism: Rattus norvegicus
Category: Metabolic

## Description
A triglyceride (TG, triacylglycerol, TAG, or triacylglyceride) is an ester derived from glycerol and three fatty acids. Triglycerides are the main constituents of body fat in humans and other animals, as well as vegetable fat. They are also present in the blood to enable the bidirectional transference of adipose fat and blood glucose from the liver, and are a major component of human skin oils (Wikipedia). De novo biosynthesis of triglycerides is also known as the phosphatidic acid pathway, and it is mainly associated with the liver and adipose tissue. All membrane-localized enzymes are coloured dark green in the image. First, dihydroxyacetone phosphate (or glycerone phosphate) from glycolysis is used by the cytosolic enzyme glycerol-3-phosphate dehydrogenase [NAD(+)] to synthesize sn-glycerol 3-phosphate. Second, the mitochondrial outer membrane enzyme glycerol-3-phosphate acyltransferase esterifies an acyl-group to the sn-1 position of sn-glycerol 3-phosphate to form 1-acyl-sn-glycerol 3-phosphate (lysophosphatidic acid or LPA). The next three steps are localized to the endoplasmic reticulum membrane. The enzyme 1-acyl-sn-glycerol-3-phosphate acyltransferase converts LPA into phosphatidic acid (1,2-diacyl-sn-glycerol 3-phosphate) by esterifying an acyl-group to the sn-2 position of the glycerol backbone. Next, magnesium-dependent phosphatidate phosphatase catalyzes the conversion of phosphatidic acid into diacylglycerol. Last, the enzyme diacylglycerol O-acyltransferase synthesizes triacylglycerol from diacylglycerol and a fatty acyl-CoA.

## Proteins
Glycerol-3-phosphate dehydrogenase [NAD(+)] (Gpd1l, D3ZAP9); Glycerol-3-phosphate acyltransferase 2, mitochondrial (Gpat2, D3ZI76); 1-acylglycerol-3-phosphate O-acyltransferase 1; Lipin 2; Diacylglycerol O-acyltransferase 1 (Dgat1, Q9ERM3)

## Metabolites
Coenzyme A; DG(16:0/20:1(11Z)/0:0); Dihydroxyacetone phosphate; Glycerol 3-phosphate; Gondoyl-CoA; Hydrogen Ion; LPA(16:0/0:0); NAD; NADH; Nervonoyl-CoA; PA(16:0/20:1(11Z)); Palmityl-CoA; Phosphate; TG(16:0/20:1(11Z)/24:1(15Z)); Water

## Steps
1. NADH + Dihydroxyacetone phosphate + Hydrogen Ion => NAD + Glycerol 3-phosphate; enzyme: Glycerol-3-phosphate dehydrogenase [NAD(+)], cytoplasmic (Gpd1l)
2. Palmityl-CoA + Glycerol 3-phosphate => Coenzyme A + LPA(16:0/0:0); enzyme: Glycerol-3-phosphate acyltransferase 2, mitochondrial (Gpat2)
3. Transport: LPA(16:0/0:0) [Mitochondrial Outer Membrane] => LPA(16:0/0:0) [Endoplasmic Reticulum Membrane]
4. Gondoyl-CoA + LPA(16:0/0:0) => Coenzyme A + PA(16:0/20:1(11Z)); enzyme: 1-acylglycerol-3-phosphate O-acyltransferase 1
5. Water + PA(16:0/20:1(11Z)) => DG(16:0/20:1(11Z)/0:0) + Phosphate; enzyme: Lipin 2
6. Nervonoyl-CoA + DG(16:0/20:1(11Z)/0:0) => Coenzyme A + TG(16:0/20:1(11Z)/24:1(15Z)); enzyme: Diacylglycerol O-acyltransferase (Dgat1)

## Linked pathways
Glycolysis via Dihydroxyacetone phosphate

Pathway: De Novo Triacylglycerol Biosynthesis TG(16:0/20:1(11Z)/24:1(15Z)) (SMP0089364, PW090384)